One subsystem of 490.6 (emmamglass/PATHGENN), a genome-scale metabolic model of Neisseria sicca: 12 reactions and 14 genes.
The model file names no subsystems; reactions are grouped by the subsystem or pathway that their identifiers have in BiGG, VMH, KEGG or MetaCyc, so a group may be only a fragment of its pathway.
The model names genes by KEGG entries, such as nsi:A6J88_00275. These are probably homologs, not this organism's own genes.

1. CoA:apo-[acyl-carrier-protein] pantetheinephosphotransferase, EC 2.7.8.-, 2.7.8.7
   apo-ACP + CoA ⇌ Adenosine 3-5-bisphosphate + ACP  (cytosol)
   Genes: nsi:A6J88_00275 or nci:NCTC10296_00707

2. ATP:pantothenate 4'-phosphotransferase, EC 2.7.1.33
   ATP + PAN ⇌ 4-phosphopantothenate + ADP + H+  (cytosol)
   Genes: nsi:A6J88_05045

3. (R)-4'-Phosphopantothenate:L-Cysteine Ligase, EC 6.3.2.5
   4-phosphopantothenate + CTP + L-Cysteine → PPi + CMP + 2 H+ + (R)-4'-Phosphopantothenoyl-L-cysteine  (cytosol)
   Genes: nsi:A6J88_05815

4. ATP:pantothenate 4'-phosphotransferase, EC 2.7.1.33
   N-Pantothenoylcysteine + ATP ⇌ (R)-4'-Phosphopantothenoyl-L-cysteine + ADP + H+  (cytosol)
   Genes: nsi:A6J88_05045

5. N-[(R)-4'-Phosphopantothenoyl]-L-cysteine carboxy-lyase, EC 4.1.1.36
   (R)-4'-Phosphopantothenoyl-L-cysteine + H+ → CO2 + Phosphopantetheine  (cytosol)
   Genes: nsi:A6J88_05815

6. ATP:pantothenate 4'-phosphotransferase, EC 2.7.1.33, 2.7.1.34
   Pantetheine + ATP ⇌ Phosphopantetheine + ADP + H+  (cytosol)
   Genes: nsi:A6J88_05045

7. Pantetheine-Phosphate Adenylyltransferase, EC 2.7.7.3
   ATP + Phosphopantetheine → Dephospho-CoA + PPi  (cytosol)
   Genes: nsi:A6J88_04245

8. Dephospho-Coa Kinase, EC 2.7.1.24
   ATP + Dephospho-CoA → ADP + CoA + H+  (cytosol)
   Genes: amo:Anamo_1411 or nsi:A6J88_05735 or asu:Asuc_0609

9. Acetolactate Synthase, EC 2.2.1.6
   2 Pyruvate + H+ → CO2 + ALCTT  (cytosol)
   Genes: nsi:A6J88_01100 or nsi:A6J88_01095 or rub:GBA63_11955

10. 2,3-Dihydroxy-3-Methylbutanoate:Nadp+ Oxidoreductase (Isomerizing), EC 1.1.1.86
   ALCTT + NADPH + H+ ⇌ 2,3-Dihydroxy-isovalerate + NADP  (cytosol)
   Genes: nsi:A6J88_01110

11. 2,3-Dihydroxy-3-methylbutanoate hydro-lyase, EC 4.2.1.9
   2,3-Dihydroxy-isovalerate → H2O + 3-Methyl-2-oxobutanoate  (cytosol)
   Genes: nsi:A6J88_08395

12. 3-CH3-2-OXOBUTANOATE-OH-CH3-XFER-RXN, EC 2.1.2.11
   H2O + 3-Methyl-2-oxobutanoate + 5-10-Methylenetetrahydrofolate ⇌ 2-Dehydropantoate + Tetrahydrofolate  (cytosol)
   Genes: nsi:A6J88_10940

Genes: nsi:A6J88_01110, nsi:A6J88_00275, nci:NCTC10296_00707, nsi:A6J88_05045, nsi:A6J88_08395, nsi:A6J88_10940, nsi:A6J88_01100, nsi:A6J88_01095, rub:GBA63_11955, nsi:A6J88_05815, nsi:A6J88_04245, amo:Anamo_1411, nsi:A6J88_05735, asu:Asuc_0609

Subsystem: Pantothenate and CoA biosynthesis